AGORA2 Bacillus amyloliquefaciens TA208: Exchange/demand reaction
Organism: Bacillus amyloliquefaciens TA208
181 reactions and 117 genes.

- ATP + H2O => ADP + H+ + phosphate in the cytosol. Demand for ATP, Cytosolic, no gene assigned. MetaNetX MNXR892.
- => DNA replication in the cytosol. DNA replication, encoded by BAMTA208_RS08805 and BAMTA208_RS03140 and BAMTA208_RS09005 and BAMTA208_RS08890 and BAMTA208_RS07800 and BAMTA208_RS03135 and (BAMTA208_RS12440 or BAMTA208_RS15825) and BAMTA208_RS00035 and BAMTA208_RS00105 and BAMTA208_RS13815 and BAMTA208_RS00030 and (BAMTA208_RS19865 or BAMTA208_RS17770) and BAMTA208_RS05375 and BAMTA208_RS00005 and BAMTA208_RS13685 and BAMTA208_RS00010 and BAMTA208_RS06465 and BAMTA208_RS05370 and BAMTA208_RS12610 and (BAMTA208_RS05565 or BAMTA208_RS06170) and unknown gene and BAMTA208_RS00190 and BAMTA208_RS07795.
- => Protein biosynthesis in the cytosol. Protein biosynthesis, encoded by BAMTA208_RS00665 and BAMTA208_RS19860 and BAMTA208_RS13180 and (BAMTA208_RS18125 or BAMTA208_RS14455) and BAMTA208_RS00670 and BAMTA208_RS08995 and BAMTA208_RS00650 and BAMTA208_RS00725 and BAMTA208_RS00645 and BAMTA208_RS00675 and BAMTA208_RS12605 and BAMTA208_RS08950 and BAMTA208_RS00640 and BAMTA208_RS00685 and BAMTA208_RS00690 and BAMTA208_RS00635 and BAMTA208_RS20515 and BAMTA208_RS00770 and unknown gene and BAMTA208_RS05780 and (BAMTA208_RS00705 or BAMTA208_RS04205) and BAMTA208_RS12460 and BAMTA208_RS13635 and BAMTA208_RS08870 and BAMTA208_RS13005 and BAMTA208_RS13530 and BAMTA208_RS00225 and BAMTA208_RS12930 and BAMTA208_RS00580 and BAMTA208_RS14020 and BAMTA208_RS00610 and BAMTA208_RS03175 and BAMTA208_RS00575 and BAMTA208_RS08845 and BAMTA208_RS00715 and BAMTA208_RS00655 and BAMTA208_RS11460 and BAMTA208_RS18245 and BAMTA208_RS00710 and BAMTA208_RS00720 and BAMTA208_RS00700 and BAMTA208_RS08615 and BAMTA208_RS12535 and BAMTA208_RS12465 and BAMTA208_RS00695 and BAMTA208_RS00680 and BAMTA208_RS00735 and BAMTA208_RS00520 and BAMTA208_RS20215 and BAMTA208_RS19700 and BAMTA208_RS00530 and BAMTA208_RS13170 and BAMTA208_RS03170 and BAMTA208_RS03165 and BAMTA208_RS00765 and BAMTA208_RS13245 and (BAMTA208_RS11770 or BAMTA208_RS20320 or BAMTA208_RS00555) and BAMTA208_RS09155 and BAMTA208_RS00760 and BAMTA208_RS00810 and BAMTA208_RS00730 and BAMTA208_RS00805 and BAMTA208_RS00660 and (BAMTA208_RS07550 or BAMTA208_RS13670) and BAMTA208_RS13525 and BAMTA208_RS19870 and BAMTA208_RS00380 and BAMTA208_RS13970 and BAMTA208_RS13630 and BAMTA208_RS00065 and BAMTA208_RS08520 and BAMTA208_RS13010 and BAMTA208_RS14250 and BAMTA208_RS00455 and BAMTA208_RS00615 and BAMTA208_RS00780 and BAMTA208_RS00585.
- => RNA transcription in the cytosol. RNA transcription, encoded by BAMTA208_RS19945 and BAMTA208_RS19610 and unknown gene and BAMTA208_RS08850 and BAMTA208_RS08895 and BAMTA208_RS00600 and BAMTA208_RS19615 and unknown gene and BAMTA208_RS08560 and BAMTA208_RS05740 and BAMTA208_RS00775 and BAMTA208_RS12435 and BAMTA208_RS00595.
Boundary reactions, cytosol, leaves the system: 2-(Hydroxymethyl)phenol; 4-Hydroxy-benzyl alcohol; 5-deoxyribose; 5-Methylthio-D-ribose; Hydroquinone; Biotin.
Boundary reactions, cytosol, both ways: 4,5-dihydroxy-2,3-pentanedione; Produced biomass; Peptidoglycan polymer (n-1 subunits).
Boundary reactions, extracellular space, both ways: 1,2-Diacyl-sn-glycerol (dioctadecanoyl, n-C18:0); meso-2,6-Diaminoheptanedioate; (3,4-dihydroxyphenyl)acetate; 3-Hydroxyphenylacetate; 4-Aminobutanoate; 5-Aminosalicylic Acid (Mesalamine); 7-Aminoclonazepam; L-cysteate(1-); Tyr-194 of apo-glycogenin protein (primer for glycogen synthesis); Acetate; N-Acetyl-5-Aminosalicylic Acid; N-acetyl-D-glucosamine; N-Acetylisoniazid; (R)-Acetoin; Adenosylcobalamin; 2-Oxoglutarate; D-alanine; L-alanyl-L-aspartate; L-alanyl-L-glutamine; L-alanyl-L-glutamate; L-alanylglycine; L-alanyl-L-histidine; L-alanyl-L-leucine; L-alanyl-L-threonine; Allantoin; 7-Amino Nitrozepam; L-arabinose; Arabinotriose; Arbutin; L-arginine; Arsenobetaine; L-asparagine; arsenite; arsenate; L-aspartate; Biotin; butanesulfonate; benzoate; Benzamide; calcium(2+); Cob(I)alamin; Cob(II)alamin; Cadmium; cellobiose; L-cysteinylglycine; Chloramphenicol; Choline; Choline sulfate; Citrate; Chloride; Carbon dioxide; Co2+; L-Carnitine; chromate; cytosine; crotonobetaine; Cu2+; Clonazepam; Dextrin; Gemcitabine; 2,2-Difluorodeoxyuridine; 2-deoxy-D-ribose; ethanesulfonate; Fe2+; Fe3+; Ferrichrome; Folate; Formate; D-Fructose; Fumarate; D-Galactose; D-Galactonate; galactitol; D-Glucosamine; gamma-butyrobetaine; D-glucose; L-glutamine; L-glutamate; Glycine; Glycyl-L-asparagine; Glycyl-L-aspartate; glycine betaine; Glycerol; Glycerol 3-phosphate; Gly-Cys; Glycyl-L-glutamine; Glycyl-L-glutamate; glycogen, structure 2 (glycogenin-1,6-{7[1,4-Glc], 4[1,4-Glc]}); glycogen, structure 4 (glycogenin-1,6-{2[1,4-Glc], [1,4-Glc]}); glycogen, structure 5 (glycogenin-2[1,4-Glc]); Glycylleucine; Glycyl-L-methionine; Glycylphenylalanine; Glycylproline; Glycyl-L-tyrosine; Guanine; proton; Water; hexanesulfonate; Hg2+; Hypoxanthine; L-isoleucine; myo-inositol; Isethionic acid; Isoniazid; potassium; L-lactate; Lactose; L-leucine; L-lysine; L-malate; Maltose; Maltohexaose; maltotriose; D-Mannose; mannotriose (beta-1,4); D-Methionine; L-methionine; L-methionyl-L-alanine; L-methionine-R-sulfoxide; L-Methionine Sulfoxide; magnesium; Mn2+; D-Mannitol; Molybdate; 3-(n-Morpholino)Propanesulfonic Acid; methanesulfonate; Sodium; Nitrosochloramphenicol; Ammonium; Nitrite; Nitrate; Nitrazepam, Benzalin, Neozepam; O2; Ornithine; oxalate(2-); Lead; Protoheme; hydrogenphosphate; Diphosphate; Phenylpropanoate; L-proline; R406; R788 (Fostamatinib); Raffinose; D-ribose; Riboflavin; Salicin; D-glucitol; D-serine.
Boundary reactions, extracellular space, both ways: L-serine; sulfate; starch, structure 1 (1,6-{7[1,4-Glc], 4[1,4-Glc]}); starch, structure 2 (1,6-{2[1,4-Glc], [1,4-Glc]}); Stachyose; Succinate; Sucrose; sulfoacetate; Taurine; Thiamin; Trehalose; L-tryptophan; D-Turanose; uracil; L-valine; Xanthine; aldehydo-D-xylose; Zinc.

Genes: BAMTA208_RS08805, BAMTA208_RS03140, BAMTA208_RS09005, BAMTA208_RS08890, BAMTA208_RS07800, BAMTA208_RS03135, BAMTA208_RS12440, BAMTA208_RS15825, BAMTA208_RS00035, BAMTA208_RS00105, BAMTA208_RS13815, BAMTA208_RS00030, BAMTA208_RS19865, BAMTA208_RS17770, BAMTA208_RS05375, BAMTA208_RS00005, BAMTA208_RS13685, BAMTA208_RS00010, BAMTA208_RS06465, BAMTA208_RS05370, BAMTA208_RS12610, BAMTA208_RS05565, BAMTA208_RS06170, BAMTA208_RS00190, BAMTA208_RS07795, BAMTA208_RS00665, BAMTA208_RS19860, BAMTA208_RS13180, BAMTA208_RS18125, BAMTA208_RS14455, BAMTA208_RS00670, BAMTA208_RS08995, BAMTA208_RS00650, BAMTA208_RS00725, BAMTA208_RS00645, BAMTA208_RS00675, BAMTA208_RS12605, BAMTA208_RS08950, BAMTA208_RS00640, BAMTA208_RS00685, BAMTA208_RS00690, BAMTA208_RS00635, BAMTA208_RS20515, BAMTA208_RS00770, BAMTA208_RS05780, BAMTA208_RS00705, BAMTA208_RS04205, BAMTA208_RS12460, BAMTA208_RS13635, BAMTA208_RS08870, BAMTA208_RS13005, BAMTA208_RS13530, BAMTA208_RS00225, BAMTA208_RS12930, BAMTA208_RS00580, BAMTA208_RS14020, BAMTA208_RS00610, BAMTA208_RS03175, BAMTA208_RS00575, BAMTA208_RS08845, BAMTA208_RS00715, BAMTA208_RS00655, BAMTA208_RS11460, BAMTA208_RS18245, BAMTA208_RS00710, BAMTA208_RS00720, BAMTA208_RS00700, BAMTA208_RS08615, BAMTA208_RS12535, BAMTA208_RS12465, BAMTA208_RS00695, BAMTA208_RS00680, BAMTA208_RS00735, BAMTA208_RS00520, BAMTA208_RS20215, BAMTA208_RS19700, BAMTA208_RS00530, BAMTA208_RS13170, BAMTA208_RS03170, BAMTA208_RS03165, BAMTA208_RS00765, BAMTA208_RS13245, BAMTA208_RS11770, BAMTA208_RS20320, BAMTA208_RS00555, BAMTA208_RS09155, BAMTA208_RS00760, BAMTA208_RS00810, BAMTA208_RS00730, BAMTA208_RS00805, BAMTA208_RS00660, BAMTA208_RS07550, BAMTA208_RS13670, BAMTA208_RS13525, BAMTA208_RS19870, BAMTA208_RS00380, BAMTA208_RS13970, BAMTA208_RS13630, BAMTA208_RS00065, BAMTA208_RS08520, BAMTA208_RS13010, BAMTA208_RS14250, BAMTA208_RS00455, BAMTA208_RS00615, BAMTA208_RS00780, BAMTA208_RS00585, BAMTA208_RS19945, BAMTA208_RS19610, BAMTA208_RS08850, BAMTA208_RS08895, BAMTA208_RS00600, BAMTA208_RS19615, BAMTA208_RS08560, BAMTA208_RS05740, BAMTA208_RS00775, BAMTA208_RS12435, BAMTA208_RS00595